One subsystem of Chlamydomonas reinhardtii strain CC-503_GCF_000002595.2.seed (wupeng1998/PEAR), a genome-scale metabolic model of Chlamydomonas reinhardtii: 11 reactions and 9 genes.
The model file names no subsystems; reactions are grouped by the subsystem or pathway that their identifiers have in BiGG, VMH, KEGG or MetaCyc, so a group may be only a fragment of its pathway.

- H2O + Acetyl-CoA + 3-Methyl-2-oxobutanoate => CoA + H+ + 2-Isopropylmalate in the cytosol. acetyl-CoA:3-methyl-2-oxobutanoate C-acetyltransferase (thioester-hydrolysing, carboxymethyl-forming) (EC 2.3.3.13, 4.1.3.12), encoded by XP_042923459.1 or XP_042923460.1.
- 2-Isopropylmalate <=> H2O + 2-Isopropylmaleate in the cytosol. 2-Isopropylmalate hydro-lyase (EC 4.2.1.33), encoded by (XP_001696402.1 and XP_001702135.1) or XP_001702135.1 or XP_001696402.1.
- 3-Isopropylmalate <=> H2O + 2-Isopropylmaleate in the cytosol. 3-Isopropylmalate hydro-lyase (EC 4.2.1.33), encoded by (XP_001696402.1 and XP_001702135.1) or XP_001702135.1 or XP_001696402.1.
- NADP + 2,3-Dihydroxy-3-methylvalerate <=> NADPH + H+ + (R)-3-Hydroxy-3-methyl-2-oxopentanoate in the cytosol. (R)-2,3-Dihydroxy-3-methylpentanoate:NADP+ oxidoreductase (isomerizing) (EC 1.1.1.86), encoded by XP_001702649.1.
- NAD + 3-Isopropylmalate <=> NADH + H+ + 2-isopropyl-3-oxosuccinate in the cytosol. 3-Isopropylmalate:NAD+ oxidoreductase (EC 1.1.1.85), encoded by XP_001701074.1.
- H+ + 2-isopropyl-3-oxosuccinate => CO2 + 4MOP in the cytosol. 2-Oxo-4-methyl-3-carboxypentanoate decarboxylation, no gene assigned.
- 2,3-Dihydroxy-3-methylvalerate => H2O + 3MOP in the cytosol. (R)-2,3-Dihydroxy-3-methylpentanoate hydro-lyase (EC 4.2.1.9), encoded by XP_001693179.1.
- NADH + CO2 + 2-Oxobutyrate <=> NAD + D-erythro-3-Methylmalate in the cytosol. (2R,3S)-3-methylmalate:NAD+ oxidoreductase (EC 1.1.1.85), encoded by XP_001701074.1.
- NADP + 2,3-Dihydroxy-isovalerate <=> NADPH + H+ + 2-Oxo-3-hydroxyisovalerate in the cytosol. (R)-2,3-Dihydroxy-3-methylbutanoate:NADP+ oxidoreductase (isomerizing) (EC 1.1.1.86), encoded by XP_001702649.1.
- Pyruvate + H+ + 2-Oxobutyrate => CO2 + 2-Aceto-2-hydroxybutanoate in the cytosol. pyruvate:2-oxobutanoate acetaldehydetransferase (decarboxylating) (EC 2.2.1.6), encoded by XP_042928961.1 or XP_042920710.1.
- 2-Aceto-2-hydroxybutanoate => (R)-3-Hydroxy-3-methyl-2-oxopentanoate in the cytosol. (S)-2-Aceto-2-hydroxybutanoate:NADP+ oxidoreductase (isomerizing) (EC 1.1.1.86, 5.4.99.3), no gene assigned.

Genes: XP_042923459.1, XP_042923460.1, XP_001702649.1, XP_001696402.1, XP_001702135.1, XP_001701074.1, XP_001693179.1, XP_042928961.1, XP_042920710.1

Subsystem: Valine, leucine and isoleucine biosynthesis